output_orthofinder_from_IAI1 (PaulineGHG/aucomana): starch biosynthesis
Organism: an organism or community that the file does not name
6 reactions and 5 genes.

1. glucose-1-phosphate adenylyltransferase (GLUC1PADENYLTRANS-RXN)
   H+ + ATP + α-D-glucopyranose 1-phosphate → ADP-α-D-glucose + diphosphate  (cytosol)
   Genes: c4217

2. glycogen synthase (GLYCOGENSYN-RXN)
   ADP-α-D-glucose + a (1→4)-α-D-glucan ⇌ ADP + a (1→4)-α-D-glucan  (cytosol)
   Genes: c4216

3. 1,4-alpha-glucan branching enzyme (RXN-14371)
   a (1→4)-α-D-glucan → a (1,6)-α-D-glucosyl-(1,4)-α-glucan  (cytosol)
   Genes: c4219

4. phosphoglucomutase (PHOSPHOGLUCMUT-RXN)
   α-D-glucopyranose 1-phosphate ⇌ D-glucopyranose 6-phosphate  (cytosol)
   Genes: c0775

5. glucosephosphate isomerase (PGLUCISOM-RXN)
   D-glucopyranose 6-phosphate ⇌ β-D-fructofuranose 6-phosphate  (cytosol)
   Genes: c4991

6. 1,4-alpha-glucan branching enzyme (RXN-14372)
   α-amylose → amylopectin  (cytosol)
   Genes: c4219